Pathway: Nitrogen cycle - Cercospora beticola
KEGG pathway cbet01310
Organism: Cercospora beticola (Eukaryotes > Fungi > Ascomycetes > Dothideomycetes)
Genes are placed on KEGG's reference pathway by orthology. The organism may not use every step.
Class: Pathway map

This map is essentially the same as map00910 Nitrogen metabolism, but an emphasis here is how chemical compounds are transformed as a biogeochemical cycle and how different microorganisms are involved in specific transformation processes represented by KEGG module M numbers. They include: nitrogen fixation of converting atmospheric nitrogen to ammonia by diazotrophs, such as Rhizobium and Klebsiella, nitrification or oxidation of ammonia to nitrite and nitrate by denitrifying bacteria, such as Nitrosospira, denitrification or reduction of nitrate ultimately to molecular nitrogen by denitrifying bacteria, such as Pseudomonas, dissimilatory nitrate reduction from nitrate to ammonia by many bacteria including Enterobacteria, and annamox or anaerobic ammonium oxidation for conversion of nitrite and ammonium ion directly to molecular nitrogen by certain Planctomycetota. In the nitrogen cycle, eukaryotes are involved only in the energy-consuming assimilatory nitrate reduction. More details of organism groups responsible for each transformation step can be viewed from Taxonomy mapping.

## Assimilatory nitrate reduction, nitrate => ammonia (module M00531, complete in this genome)
1) Nitrate => Nitrite. Nitrite + NAD+ + H2O <=> Nitrate + NADH + H+ (R00794, EC 1.7.1.1, 1.7.1.2). Catalysed by nitrate reductase (NAD(P)H): CB0940_03119. Alternatively: Nitrite + NADP+ + H2O <=> Nitrate + NADPH + H+ (R00796, EC 1.7.1.2, 1.7.1.3). Catalysed by nitrate reductase (NAD(P)H): CB0940_03119.
2) Nitrite => Ammonia. Ammonia + 3 NAD+ + 2 H2O <=> Nitrite + 3 NADH + 3 H+ (R00787, EC 1.7.1.4). Catalysed by nitrite reductase (NAD(P)H): CB0940_03120. Alternatively: Ammonia + 3 NADP+ + 2 H2O <=> Nitrite + 3 NADPH + 3 H+ (R00789, EC 1.7.1.4). Catalysed by nitrite reductase (NAD(P)H): CB0940_03120.

## Modules complete in this genome
  Assimilatory nitrate reduction, nitrate => ammonia (M00531)
